A KEGG organism pathway
Organism: Lysobacter sp. CW239 (Prokaryotes > Bacteria > other Gammaproteobacteria > Lysobacter)
The steps and any description are KEGG's general ones. This genome's genes are matched to them by orthology.
Only part of this genome's gene assignments is listed here.

## Reactions
- 4-Maleylacetoacetate <=> 4-Fumarylacetoacetate (R03181, EC 5.2.1.2). Catalysed by maleylacetoacetate isomerase: maiA (H2514_01465).

This pathway is Styrene degradation - Lysobacter sp. CW239.
KEGG pathway lyw00643
Class: Metabolism > Xenobiotics biodegradation and metabolism
